Propanoate metabolism - Microbacterium sp. XT11
KEGG pathway mix00640
Organism: Microbacterium sp. XT11 (Prokaryotes > Bacteria > Actinomycetota > Microbacterium)
Projected from a reference pathway through KEGG orthologs, so not all of it need apply to this organism.
Only part of this genome's gene assignments is listed here.
Class: Metabolism > Carbohydrate metabolism

[Reactions]
  Propanoyl-CoA <=> Propenoyl-CoA. Propanoyl-CoA + Oxygen <=> Propenoyl-CoA + Hydrogen peroxide (R12356, EC 1.3.3.6). Catalysed by acyl-CoA oxidase: AB663_001263.
  Propenoyl-CoA <=> 3-Hydroxypropionyl-CoA. 3-Hydroxypropionyl-CoA <=> Propenoyl-CoA + H2O (R03045, EC 4.2.1.17). Catalysed by enoyl-CoA hydratase: AB663_000399.
  Propanoyl-CoA => (S)-Methylmalonyl-CoA. ATP + Propanoyl-CoA + HCO3- <=> ADP + Orthophosphate + (S)-Methylmalonyl-CoA (R01859, EC 6.4.1.3). Catalysed by acetyl-CoA/propionyl-CoA/long-chain acyl-CoA carboxylase, biotin carboxylase, biotin carboxyl carrier protein: AB663_003184.
  Oxaloacetate + Propanoyl-CoA <=> 2-Methylcitrate. 2-Methylcitrate + CoA <=> Propanoyl-CoA + Oxaloacetate + H2O (R00931, EC 2.3.3.5). Catalysed by 2-methylcitrate synthase: AB663_000434.
  2-Methylcitrate => (Z)-But-2-ene-1,2,3-tricarboxylate. 2-Methylcitrate <=> (Z)-But-2-ene-1,2,3-tricarboxylate + H2O (R04424, EC 4.2.1.79). Catalysed by 2-methylcitrate dehydratase: AB663_000436.
  (Z)-But-2-ene-1,2,3-tricarboxylate <=> (2S,3R)-3-Hydroxybutane-1,2,3-tricarboxylate. (2S,3R)-3-Hydroxybutane-1,2,3-tricarboxylate <=> (Z)-But-2-ene-1,2,3-tricarboxylate + H2O (R04425, EC 4.2.1.99). Catalysed by aconitate hydratase A / 2-methylisocitrate dehydratase: AB663_002595.
  (2S,3R)-3-Hydroxybutane-1,2,3-tricarboxylate <=> Succinate. (2S,3R)-3-Hydroxybutane-1,2,3-tricarboxylate <=> Pyruvate + Succinate (R00409, EC 4.1.3.30). Catalysed by isocitrate/methylisocitrate lyase: AB663_000127; methylisocitrate lyase: AB663_000435.
  Propanoyl-CoA <=> Propionyladenylate. Propionyladenylate + CoA <=> AMP + Propanoyl-CoA (R00926, EC 6.2.1.1). Catalysed by acetyl-CoA synthetase: AB663_000033, AB663_000739.
  Propionyladenylate <=> Propanoate. ATP + Propanoate <=> Diphosphate + Propionyladenylate (R01354, EC 6.2.1.1). Catalysed by acetyl-CoA synthetase: AB663_000033, AB663_000739.
  Thiamin diphosphate + 2-Oxobutanoate => 2-(alpha-Hydroxypropyl)thiamine diphosphate. 2-Oxobutanoate + Thiamin diphosphate <=> 2-(alpha-Hydroxypropyl)thiamine diphosphate + CO2 (R10996, EC 1.2.4.4). Catalysed by 2-oxoisovalerate dehydrogenase E1 component subunit alpha: AB663_001752, AB663_002463; 2-oxoisovalerate dehydrogenase E1 component subunit beta: AB663_000712, AB663_001751.
  2-(alpha-Hydroxypropyl)thiamine diphosphate + Enzyme N6-(lipoyl)lysine <=> Enzyme N6-(S-propyldihydrolipoyl)lysine + Thiamin diphosphate (R10997, EC 1.2.4.4). Catalysed by 2-oxoisovalerate dehydrogenase E1 component subunit alpha: AB663_001752, AB663_002463; 2-oxoisovalerate dehydrogenase E1 component subunit beta: AB663_000712, AB663_001751.
  Enzyme N6-(S-propyldihydrolipoyl)lysine => Enzyme N6-(dihydrolipoyl)lysine + Propanoyl-CoA. Propanoyl-CoA + Enzyme N6-(dihydrolipoyl)lysine <=> CoA + Enzyme N6-(S-propyldihydrolipoyl)lysine (R10998, EC 2.3.1.168). Catalysed by 2-oxoisovalerate dehydrogenase E2 component (dihydrolipoyl transacylase): AB663_000710, AB663_001750, AB663_002465.
  Enzyme N6-(dihydrolipoyl)lysine => Enzyme N6-(lipoyl)lysine. Enzyme N6-(dihydrolipoyl)lysine + NAD+ <=> Enzyme N6-(lipoyl)lysine + NADH + H+ (R07618, EC 1.8.1.4). Catalysed by dihydrolipoyl dehydrogenase: AB663_002613, AB663_002931.
  beta-Alanine <=> 3-Oxopropanoate. beta-Alanine + 2-Oxoglutarate <=> 3-Oxopropanoate + L-Glutamate (R00908, EC 2.6.1.19). Catalysed by 4-aminobutyrate aminotransferase / (S)-3-amino-2-methylpropionate transaminase / 5-aminovalerate transaminase: AB663_000114.
  Acetyl-CoA => Malonyl-CoA. ATP + Acetyl-CoA + HCO3- <=> ADP + Orthophosphate + Malonyl-CoA (R00742, EC 6.4.1.2). Catalysed by acetyl-CoA/propionyl-CoA/long-chain acyl-CoA carboxylase, biotin carboxylase, biotin carboxyl carrier protein: AB663_003184.
  Succinate <=> Succinyl-CoA. ATP + Succinate + CoA <=> ADP + Orthophosphate + Succinyl-CoA (R00405, EC 6.2.1.5). Catalysed by succinyl-CoA synthetase alpha subunit: AB663_001664.
